Starch and sucrose metabolism in Mycolicibacterium fortuitum
Subsystem of KBase model GCF_001307545.1, a genome-scale metabolic model of Mycolicibacterium fortuitum. It holds 12 reactions and 8 genes.
The model file names no subsystems; reactions are grouped by the subsystem or pathway that their identifiers have in BiGG, VMH, KEGG or MetaCyc, so a group may be only a fragment of its pathway.

1. maltose glucohydrolase (rxn00022_c0), EC 3.2.1.20
   H2O + Maltose -> 2 D-Glucose  (cytosol)
   Genes: XA26_RS19775

2. Amylomaltase (maltotetraose) (rxn08127_c0), EC 2.4.1.25, 2.4.1.8, 3.2.1.20
   Maltose + Maltotetraose <-> D-Glucose + Maltopentaose  (cytosol)
   Genes: XA26_RS16670

3. alpha,alpha-Trehalose:orthophosphate beta-D-glucosyltransferase (rxn01966_c0), EC 2.4.1.64
   Phosphate + TRHL <-> D-Glucose + beta-D-Glucose 1-phosphate  (cytosol)
   Genes: XA26_RS07945

4. Maltose:phosphate 1-beta-D-glucosyltransferase (rxn01132_c0), EC 2.4.1.8
   Phosphate + Maltose <-> D-Glucose + beta-D-Glucose 1-phosphate  (cytosol)
   Genes: XA26_RS07945

5. Amylomaltase (maltopentaose) (rxn08128_c0), EC 2.4.1.25, 2.4.1.8, 3.2.1.20
   Maltose + Maltopentaose <-> D-Glucose + Maltohexaose  (cytosol)
   Genes: XA26_RS16670

6. Amylomaltase (maltotriose) (rxn08126_c0), EC 2.4.1.25, 2.4.1.8, 3.2.1.20
   Maltose + Amylotriose <-> D-Glucose + Maltotetraose  (cytosol)
   Genes: XA26_RS16670

7. beta-D-Glucose 1-phosphate 1,6-phosphomutase (rxn01967_c0), EC 5.4.2.6
   beta-D-Glucose 1-phosphate <-> beta-D-Glucose 6-phosphate  (cytosol)
   Genes: XA26_RS07950

8. Maltose alpha-D-glucosylmutase (rxn01134_c0), EC 5.4.99.16
   Maltose <-> TRHL  (cytosol)
   Genes: XA26_RS28730

9. ATP:alpha-D-glucose-1-phosphate adenylyltransferase (rxn00695_c0), EC 2.7.7.27
   ATP + Glucose-1-phosphate <-> PPi + ADPglucose  (cytosol)
   Genes: XA26_RS21990

10. cellobiose glucohydrolase (rxn00020_c0), EC 3.2.1.21
   H2O + CELB -> 2 beta-D-Glucose  (cytosol)
   Genes: XA26_RS12035

11. Trehalose-6-phosphate phosphohydrolase (rxn02004_c0), EC 3.1.3.12
   H2O + Trehalose 6-phosphate -> Phosphate + TRHL  (cytosol)
   Genes: XA26_RS26170

12. cellobiose glucohydrolase (rxn00222_c0), EC 3.2.1.21, 3.2.1.74
   H2O + CELB -> 2 D-Glucose  (cytosol)
   Genes: XA26_RS12035

Genes: XA26_RS19775, XA26_RS16670, XA26_RS28730, XA26_RS21990, XA26_RS07945, XA26_RS12035, XA26_RS26170, XA26_RS07950